AGORA2 Bacteroides ovatus 3 8 47FAA: Glycerophospholipid metabolism (part 1 of 2)
Organism: Bacteroides ovatus 3 8 47FAA
142 reactions and 53 genes.

- 1-Alkenyl-2-acylglycerol + CDPcholine <=> Choline plasmalogen + CMP + proton in the cytosol. CDPcholine:1-alkenyl-2-acylglycerol cholinephosphotransferase, encoded by WP_004306699.1.
- 1-acyl-sn-glycerol 3-phosphate(2-) + Dodecanoyl-ACP (n-C12:0ACP) => acyl carrier protein + 1,2-didodecanoyl-sn-glycerol 3-phosphate in the cytosol. 1-tetradecanoyl-sn-glycerol 3-phosphate O-acyltransferase (n-C12:0) (EC 2.3.1.51), encoded by HMPREF1017_RS12565 or HMPREF1017_RS07665 or Bovatus_RS00600 [WP_004297350.1].
- 2-methylbutanoyl-CoA(4-) + acyl carrier protein <=> 2-methylbutanoyl-ACP,2-methylbutyryl-ACP + Coenzyme A in the cytosol. 2-methylbutanoyl-CoA[acyl-carrier-protein] transferase (EC 2.3.1.180), encoded by HMPREF1017_RS20290 or fabD [WP_004295871.1].
- 14-methyl-hexa-decanoyl-ACP + Coenzyme A <=> acyl carrier protein + fa12coa,Anteiso-C17:0 CoA Anteisoheptadecanoyl-CoA in the cytosol. 14-methyl-hexa-decanoyl-ACP[acyl-carrier-protein] transferase (EC 2.3.1.180), encoded by HMPREF1017_RS20290 or fabD [WP_004295871.1].
- 12-methyl-tetra-decanoyl-ACP + Coenzyme A <=> acyl carrier protein + fa4coa,Anteiso-C15:0 CoA Anteisopentadecanoyl-CoA in the cytosol. 12-methyl-tetra-decanoyl-ACP[acyl-carrier-protein] transferase (EC 2.3.1.180), encoded by HMPREF1017_RS20290 or fabD [WP_004295871.1].
- acyl carrier protein + isobutyryl-CoA(4-) <=> 2-methylpropionyl-ACP,isobutyryl-ACP + Coenzyme A in the cytosol. 2-methylpropionyl-CoA[acyl-carrier-protein] transferase (EC 2.3.1.180), encoded by HMPREF1017_RS20290 or fabD [WP_004295871.1].
- 14-methyl-pentadecanoyl-ACP + Coenzyme A <=> acyl carrier protein + fa6coa,Iso-C16:0 CoA Isohexadecanoyl-CoA in the cytosol. 14-methyl-pentadecanoyl-ACP[acyl-carrier-protein] transferase (EC 2.3.1.180), encoded by fabD [WP_004295871.1] or HMPREF1017_RS20290.
- 15-methyl-hexa-decanoyl-ACP + Coenzyme A <=> acyl carrier protein + fa11coa, Iso-C17:0 CoA Isoheptadecanoyl-CoA in the cytosol. 15-methyl-hexa-decanoyl-ACP[acyl-carrier-protein] transferase (EC 2.3.1.180), encoded by HMPREF1017_RS20290 or fabD [WP_004295871.1].
- 13-methyl-tetra-decanoyl-ACP + Coenzyme A <=> acyl carrier protein + fa3coa,Iso-C15:0 CoA Isopentadecanoyl-CoA in the cytosol. 13-methyl-tetra-decanoyl-ACP[acyl-carrier-protein] transferase (EC 2.3.1.180), encoded by fabD [WP_004295871.1] or HMPREF1017_RS20290.
- 12-methyl-tridecanoyl-ACP + Coenzyme A <=> acyl carrier protein + fa1coa,Iso-C14:0 CoA Isotetradecanoyl-CoA in the cytosol. 12-methyl-tridecanoyl-ACP[acyl-carrier-protein] transferase (EC 2.3.1.180), encoded by fabD [WP_004295871.1] or HMPREF1017_RS20290.
- acyl carrier protein + Isovaleryl-CoA <=> 3-methylbutanoyl-ACP,isovaleryl-ACP + Coenzyme A in the cytosol. 3-methylbutanoyl-CoA[acyl-carrier-protein] transferase (EC 2.3.1.180), encoded by fabD [WP_004295871.1] or HMPREF1017_RS20290.
- Coenzyme A + Palmitoyl-ACP (n-C16:0ACP) <=> acyl carrier protein + Palmitoyl-CoA (n-C16:0CoA) in the cytosol. hexadecanoyl-ACP[acyl-carrier-protein] transferase (EC 2.3.1.180), encoded by HMPREF1017_RS20290 or fabD [WP_004295871.1].
- Coenzyme A + Octadecanoyl-ACP (n-C18:0ACP) <=> acyl carrier protein + Stearoyl-CoA (n-C18:0CoA) in the cytosol. stearyl-ACP[acyl-carrier-protein] transferase (EC 2.3.1.180), encoded by HMPREF1017_RS20290 or fabD [WP_004295871.1].
- Coenzyme A + Myristoyl-ACP (n-C14:0ACP) <=> acyl carrier protein + Tetradecanoyl-CoA (n-C14:0CoA) in the cytosol. tetradecanoyl-ACP[acyl-carrier-protein] transferase (EC 2.3.1.180), encoded by fabD [WP_004295871.1] or HMPREF1017_RS20290.
- 1-tetradecanoyl-sn-glycerol 3-phosphate + Tetradecanoyl-CoA (n-C14:0CoA) => Coenzyme A + 1,2-ditetradecanoyl-sn-glycerol 3-phosphate in the cytosol. myristoyl-1-acylglycerol-3-phosphate O-acyltransferase (EC 2.3.1.51), encoded by HMPREF1017_RS12565 or HMPREF1017_RS07665 or Bovatus_RS00600 [WP_004297350.1].
- CTP + proton + 1,2-ditetradecanoyl-sn-glycerol 3-phosphate => CDP-1,2-ditetradecanoylglycerol + Diphosphate in the cytosol. CDP-diacylglycerol synthetase (n-C14:0) (EC 2.7.7.41), encoded by HMPREF1017_RS09990 or Bovatus_RS22935 [WP_004301949.1] or HMPREF1017_RS12560 or WP_004305391.1.
- CDP-1,2-ditetradecanoylglycerol + Glycerol 3-phosphate => CMP + proton + Phosphatidylglycerophosphate (ditetradecanoyl, n-C14:0) in the cytosol. Phosphatidylglycerol synthase (n-C14:0) (EC 2.7.8.5), encoded by HMPREF1017_RS12555 or WP_004304796.1 or HMPREF1017_RS15340.
- Water + Phosphatidylglycerophosphate (ditetradecanoyl, n-C14:0) => Phosphatidylglycerol (ditetradecanoyl, n-C14:0) + hydrogenphosphate in the cytosol. phosphatidylglycerol phosphate phosphatase (n-C14:0) (EC 3.1.3.27), encoded by WP_004304218.1 or HMPREF1017_RS15330.
- 2 Phosphatidylglycerol (ditetradecanoyl, n-C14:0) <=> cardiolipin (tetratetradecanoyl, n-C14:0) + Glycerol in the cytosol. myristoyl-cardiolipin synthase (EC 2.7.8.-), encoded by HMPREF1017_RS09855 or HMPREF1017_RS04305.
- 2 Phosphatidylglycerol (dihexadecanoyl, n-C16:0) <=> cardiolipin (tetrahexadecanoyl, n-C16:0) + Glycerol in the cytosol. palmitoyl-cardiolipin synthase (EC 2.7.8.-), encoded by HMPREF1017_RS09855 or HMPREF1017_RS04305.
- 2 Phosphatidylglycerol (dioctadecanoyl, n-C18:0) <=> cardiolipin (tetraoctadecanoyl, n-C18:0) + Glycerol in the cytosol. stearoyl-cardiolipin synthase (EC 2.7.8.-), encoded by HMPREF1017_RS09855 or HMPREF1017_RS04305.
- 2 Phosphatidylglycerol (12-methyl-tetradecanoyl, anteiso-C15) <=> cardiolipin (12-methyl-tetradecanoyl, anteiso-C15) + Glycerol in the cytosol. anteisopentadecanoyl-cardiolipin synthase (EC 2.7.8.-), encoded by HMPREF1017_RS09855 or HMPREF1017_RS04305.
- 2 Phosphatidylglycerol (14-methyl-hexadecanoyl, anteiso-C17) <=> cardiolipin (14-methyl-hexadecanoyl, anteiso-C17) + Glycerol in the cytosol. anteisoheptadecanoyl-cardiolipin synthase (EC 2.7.8.-), encoded by HMPREF1017_RS09855 or HMPREF1017_RS04305.
- 2 Phosphatidylglycerol (12-methyltridecanoyl, iso-C14) <=> cardiolipin (12-methyl-tridecanoyl, iso-C14) + Glycerol in the cytosol. isotetradecanoyl-cardiolipin synthase (EC 2.7.8.-), encoded by HMPREF1017_RS09855 or HMPREF1017_RS04305.
- 2 Phosphatidylglycerol (13-methyltetradecanoyl, iso-C15) <=> cardiolipin (13-methyl-tetradecanoyl, iso-C15) + Glycerol in the cytosol. isopentadecanoyl-cardiolipin synthase (EC 2.7.8.-), encoded by HMPREF1017_RS04305 or HMPREF1017_RS09855.
- 2 Phosphatidylglycerol (14-methylpentadecanoyl, iso-C16) <=> cardiolipin (14-methyl-pentadecanoyl, iso-C16) + Glycerol in the cytosol. isohexadecanoyl-cardiolipin synthase (EC 2.7.8.-), encoded by HMPREF1017_RS04305 or HMPREF1017_RS09855.
- 2 Phosphatidylglycerol (15-methyl-hexadecanoyl, iso-C17) <=> cardiolipin (15-methyl-hexadecanoyl, iso-C17) + Glycerol in the cytosol. isoheptadecanoyl-cardiolipin synthase (EC 2.7.8.-), encoded by HMPREF1017_RS04305 or HMPREF1017_RS09855.
- CDP-1,2-ditetradecanoylglycerol + L-serine => CMP + proton + phosphatidylserine (ditetradecanoyl, n-C14:0) in the cytosol. Phosphatidylserine syntase (n-C14:0) (EC 2.7.8.8), encoded by HMPREF1017_RS05260 or WP_004306563.1.
- proton + phosphatidylserine (ditetradecanoyl, n-C14:0) => Carbon dioxide + phosphatidylethanolamine (ditetradecanoyl, n-C14:0) in the cytosol. Phosphatidylserine decarboxylase (n-C14:0) (EC 4.1.1.65), encoded by HMPREF1017_RS05255 or Bovatus_RS11180 [WP_004299219.1].
- 1-octadecanoyl-sn-glycerol 3-phosphate + Stearoyl-CoA (n-C18:0CoA) => Coenzyme A + 1,2-dioctadecanoyl-sn-glycerol 3-phosphate in the cytosol. stearoyl-1-acylglycerol-3-phosphate O-acyltransferase (EC 2.3.1.51), encoded by Bovatus_RS00600 [WP_004297350.1] or HMPREF1017_RS07665 or HMPREF1017_RS12565.
- CTP + proton + 1,2-dioctadecanoyl-sn-glycerol 3-phosphate => CDP-1,2-dioctadecanoylglycerol + Diphosphate in the cytosol. CDP-diacylglycerol synthetase (n-C18:0) (EC 2.7.7.41), encoded by HMPREF1017_RS12560 or WP_004305391.1 or Bovatus_RS22935 [WP_004301949.1] or HMPREF1017_RS09990.
- CDP-1,2-dioctadecanoylglycerol + Glycerol 3-phosphate => CMP + proton + Phosphatidylglycerophosphate (dioctadecanoyl, n-C18:0) in the cytosol. Phosphatidylglycerol synthase (n-C18:0) (EC 2.7.8.5), encoded by WP_004304796.1 or HMPREF1017_RS15340 or HMPREF1017_RS12555.
- Water + Phosphatidylglycerophosphate (dioctadecanoyl, n-C18:0) => Phosphatidylglycerol (dioctadecanoyl, n-C18:0) + hydrogenphosphate in the cytosol. phosphatidylglycerol phosphate phosphatase (n-C18:0) (EC 3.1.3.27), encoded by HMPREF1017_RS15330 or WP_004304218.1.
- CDP-1,2-dioctadecanoylglycerol + L-serine => CMP + proton + phosphatidylserine (dioctadecanoyl, n-C18:0) in the cytosol. Phosphatidylserine syntase (n-C18:0) (EC 2.7.8.8), encoded by WP_004306563.1 or HMPREF1017_RS05260.
- proton + phosphatidylserine (dioctadecanoyl, n-C18:0) => Carbon dioxide + phosphatidylethanolamine (dioctadecanoyl, n-C18:0) in the cytosol. Phosphatidylserine decarboxylase (n-C18:0) (EC 4.1.1.65), encoded by Bovatus_RS11180 [WP_004299219.1] or HMPREF1017_RS05255.
- 1-hexadecanoyl-sn-glycerol 3-phosphate + Palmitoyl-CoA (n-C16:0CoA) => Coenzyme A + 1,2-dihexadecanoyl-sn-glycerol 3-phosphate in the cytosol. palmitoyl-1-acylglycerol-3-phosphate O-acyltransferase (EC 2.3.1.51), encoded by HMPREF1017_RS12565 or Bovatus_RS00600 [WP_004297350.1] or HMPREF1017_RS07665.
- CTP + proton + 1,2-dihexadecanoyl-sn-glycerol 3-phosphate => CDP-1,2-dihexadecanoylglycerol + Diphosphate in the cytosol. CDP-diacylglycerol synthetase (n-C16:0) (EC 2.7.7.41), encoded by Bovatus_RS22935 [WP_004301949.1] or HMPREF1017_RS09990 or WP_004305391.1 or HMPREF1017_RS12560.
- CDP-1,2-dihexadecanoylglycerol + Glycerol 3-phosphate => CMP + proton + Phosphatidylglycerophosphate (dihexadecanoyl, n-C16:0) in the cytosol. Phosphatidylglycerol synthase (n-C16:0) (EC 2.7.8.5), encoded by HMPREF1017_RS15340 or WP_004304796.1 or HMPREF1017_RS12555.
- Water + Phosphatidylglycerophosphate (dihexadecanoyl, n-C16:0) => Phosphatidylglycerol (dihexadecanoyl, n-C16:0) + hydrogenphosphate in the cytosol. phosphatidylglycerol phosphate phosphatase (n-C16:0) (EC 3.1.3.27), encoded by HMPREF1017_RS15330 or WP_004304218.1.
- CDP-1,2-dihexadecanoylglycerol + L-serine => CMP + proton + phosphatidylserine (dihexadecanoyl, n-C16:0) in the cytosol. Phosphatidylserine syntase (n-C16:0) (EC 2.7.8.8), encoded by WP_004306563.1 or HMPREF1017_RS05260.
- proton + phosphatidylserine (dihexadecanoyl, n-C16:0) => Carbon dioxide + phosphatidylethanolamine (dihexadecanoyl, n-C16:0) in the cytosol. Phosphatidylserine decarboxylase (n-C16:0) (EC 4.1.1.65), encoded by Bovatus_RS11180 [WP_004299219.1] or HMPREF1017_RS05255.
- 1-isotetradecanoyl-sn-glycerol 3-phosphate (12-methyl-tridecanoyl, iso-C14) + fa1coa,Iso-C14:0 CoA Isotetradecanoyl-CoA => Coenzyme A + proton + 1,2-diisotetradecanoyl-sn-glycerol 3-phosphate (12-methyl-tridecanoyl, iso-C14) in the cytosol. isotetradecanoyl-1-acylglycerol-3-phosphate O-acyltransferase (EC 2.3.1.51), encoded by Bovatus_RS00600 [WP_004297350.1] or HMPREF1017_RS07665 or HMPREF1017_RS12565.
- CTP + proton + 1,2-diisotetradecanoyl-sn-glycerol 3-phosphate (12-methyl-tridecanoyl, iso-C14) => CDP-1,2-diisotetradecanoylglycerol (12-methyl-tridecanoyl, iso-C14) + Diphosphate in the cytosol. isotetradecanoyl-phosphatidate cytidylyltransferase (EC 2.7.7.41), encoded by HMPREF1017_RS12560 or WP_004305391.1 or HMPREF1017_RS09990 or Bovatus_RS22935 [WP_004301949.1].
- CDP-1,2-diisotetradecanoylglycerol (12-methyl-tridecanoyl, iso-C14) + Glycerol 3-phosphate => CMP + proton + Phosphatidylglycerophosphate (12-methyltridecanoyl, iso-C14) in the cytosol. isotetradecanoyl-CDPdiacylglycerolsn-glycerol-3-phosphate 3-phosphatidyltransferase (EC 2.7.8.5), encoded by HMPREF1017_RS12555 or HMPREF1017_RS15340 or WP_004304796.1.
- Water + Phosphatidylglycerophosphate (12-methyltridecanoyl, iso-C14) => Phosphatidylglycerol (12-methyltridecanoyl, iso-C14) + hydrogenphosphate in the cytosol. isotetradecanoyl-Phosphatidylglycerophosphate phosphohydrolase (EC 3.1.3.27), encoded by WP_004304218.1 or HMPREF1017_RS15330.
- CDP-1,2-diisotetradecanoylglycerol (12-methyl-tridecanoyl, iso-C14) + L-serine => CMP + proton + Phosphatidylserine (12-methyl-tridecanoyl, iso-C14) in the cytosol. isotetradecanoyl-CDPdiacylglycerol-serine O-phosphatidyltransferase (EC 2.7.8.8), encoded by WP_004306563.1 or HMPREF1017_RS05260.
- proton + Phosphatidylserine (12-methyl-tridecanoyl, iso-C14) => Carbon dioxide + Phosphatidylethanolamine (12-methyl-tridecanoyl, iso-C14) in the cytosol. isotetradecanoyl-phosphatidylserine decarboxylase (EC 4.1.1.65), encoded by HMPREF1017_RS05255 or Bovatus_RS11180 [WP_004299219.1].
- 1-isopentadecanoyl-sn-glycerol 3-phosphate (13-methyl-tetradecanoyl, iso-C15) + fa3coa,Iso-C15:0 CoA Isopentadecanoyl-CoA => Coenzyme A + proton + 1,2-diisopentadecanoyl-sn-glycerol 3-phosphate (13-methyl-tetradecanoyl, iso-C15) in the cytosol. isopentadecanoyl-1-acylglycerol-3-phosphate O-acyltransferase (EC 2.3.1.51), encoded by HMPREF1017_RS12565 or Bovatus_RS00600 [WP_004297350.1] or HMPREF1017_RS07665.
- CTP + proton + 1,2-diisopentadecanoyl-sn-glycerol 3-phosphate (13-methyl-tetradecanoyl, iso-C15) => CDP-1,2-diisopentadecanoylglycerol (13-methyl-tetradecanoyl, iso-C15) + Diphosphate in the cytosol. isopentadecanoyl-phosphatidate cytidylyltransferase (EC 2.7.7.41), encoded by WP_004305391.1 or HMPREF1017_RS12560 or HMPREF1017_RS09990 or Bovatus_RS22935 [WP_004301949.1].
- CDP-1,2-diisopentadecanoylglycerol (13-methyl-tetradecanoyl, iso-C15) + Glycerol 3-phosphate => CMP + proton + Phosphatidylglycerophosphate (13-methyltetradecanoyl, iso-C15) in the cytosol. isopentadecanoyl-CDPdiacylglycerolsn-glycerol-3-phosphate 3-phosphatidyltransferase (EC 2.7.8.5), encoded by HMPREF1017_RS15340 or WP_004304796.1 or HMPREF1017_RS12555.
- Water + Phosphatidylglycerophosphate (13-methyltetradecanoyl, iso-C15) => Phosphatidylglycerol (13-methyltetradecanoyl, iso-C15) + hydrogenphosphate in the cytosol. isopentadecanoyl-Phosphatidylglycerophosphate phosphohydrolase (EC 3.1.3.27), encoded by WP_004304218.1 or HMPREF1017_RS15330.
- CDP-1,2-diisopentadecanoylglycerol (13-methyl-tetradecanoyl, iso-C15) + L-serine => CMP + proton + Phosphatidylserine (13-methyl-tetradecanoyl, iso-C15) in the cytosol. isopentadecanoyl-CDPdiacylglycerol-serine O-phosphatidyltransferase (EC 2.7.8.8), encoded by WP_004306563.1 or HMPREF1017_RS05260.
- proton + Phosphatidylserine (13-methyl-tetradecanoyl, iso-C15) => Carbon dioxide + Phosphatidylethanolamine (13-methyl-tetradecanoyl, iso-C15) in the cytosol. isopentadecanoyl-phosphatidylserine decarboxylase (EC 4.1.1.65), encoded by HMPREF1017_RS05255 or Bovatus_RS11180 [WP_004299219.1].
- 1-isoheptadecanoyl-sn-glycerol 3-phosphate (15-methyl-hexadecanoyl, iso-C17) + fa11coa, Iso-C17:0 CoA Isoheptadecanoyl-CoA => Coenzyme A + 1,2-diisoheptadecanoyl-sn-glycerol 3-phosphate (15-methyl-hexadecanoyl, iso-C17) in the cytosol. isoheptadecanoyl-1-acylglycerol-3-phosphate O-acyltransferase (EC 2.3.1.51), encoded by HMPREF1017_RS12565 or Bovatus_RS00600 [WP_004297350.1] or HMPREF1017_RS07665.
- CTP + proton + 1,2-diisoheptadecanoyl-sn-glycerol 3-phosphate (15-methyl-hexadecanoyl, iso-C17) => CDP-1,2-diisoheptadecanoylglycerol (15-methyl-hexadecanoyl, iso-C17) + Diphosphate in the cytosol. isoheptadecanoyl-phosphatidate cytidylyltransferase (EC 2.7.7.41), encoded by HMPREF1017_RS09990 or Bovatus_RS22935 [WP_004301949.1] or HMPREF1017_RS12560 or WP_004305391.1.
- CDP-1,2-diisoheptadecanoylglycerol (15-methyl-hexadecanoyl, iso-C17) + Glycerol 3-phosphate => CMP + proton + Phosphatidylglycerophosphate (15-methyl-hexadecanoyl, iso-C17) in the cytosol. isoheptadecanoyl-CDPdiacylglycerolsn-glycerol-3-phosphate 3-phosphatidyltransferase (EC 2.7.8.5), encoded by HMPREF1017_RS12555 or WP_004304796.1 or HMPREF1017_RS15340.
- Water + Phosphatidylglycerophosphate (15-methyl-hexadecanoyl, iso-C17) => Phosphatidylglycerol (15-methyl-hexadecanoyl, iso-C17) + hydrogenphosphate in the cytosol. isoheptadecanoyl-Phosphatidylglycerophosphate phosphohydrolase (EC 3.1.3.27), encoded by HMPREF1017_RS15330 or WP_004304218.1.
- CDP-1,2-diisoheptadecanoylglycerol (15-methyl-hexadecanoyl, iso-C17) + L-serine => CMP + proton + Phosphatidylserine (15-methyl-hexadecanoyl, iso-C17) in the cytosol. isoheptadecanoyl-CDPdiacylglycerol-serine O-phosphatidyltransferase (EC 2.7.8.8), encoded by HMPREF1017_RS05260 or WP_004306563.1.
- proton + Phosphatidylserine (15-methyl-hexadecanoyl, iso-C17) => Carbon dioxide + Phosphatidylethanolamine (15-methyl-hexadecanoyl, iso-C17) in the cytosol. isoheptadecanoyl-phosphatidylserine decarboxylase (EC 4.1.1.65), encoded by Bovatus_RS11180 [WP_004299219.1] or HMPREF1017_RS05255.
- Glycerol 3-phosphate + fa11coa, Iso-C17:0 CoA Isoheptadecanoyl-CoA => 1-isoheptadecanoyl-sn-glycerol 3-phosphate (15-methyl-hexadecanoyl, iso-C17) + Coenzyme A in the cytosol. isoheptadecanoyl-glycerol-3-phosphate O-acyltransferase (EC 2.3.1.15), no gene assigned.
- 1-isohexadecanoyl-sn-glycerol 3-phosphate (14-methyl-pentadecanoyl, iso-C16) + fa6coa,Iso-C16:0 CoA Isohexadecanoyl-CoA => Coenzyme A + proton + 1,2-diisohexadecanoyl-sn-glycerol 3-phosphate (14-methyl-pentadecanoyl, iso-C16) in the cytosol. isohexadecanoyl-1-acylglycerol-3-phosphate O-acyltransferase (EC 2.3.1.51), encoded by HMPREF1017_RS07665 or Bovatus_RS00600 [WP_004297350.1] or HMPREF1017_RS12565.
- CTP + proton + 1,2-diisohexadecanoyl-sn-glycerol 3-phosphate (14-methyl-pentadecanoyl, iso-C16) => CDP-1,2-diisohexadecanoylglycerol (14-methyl-pentadecanoyl, iso-C16) + Diphosphate in the cytosol. isohexadecanoyl-phosphatidate cytidylyltransferase (EC 2.7.7.41), encoded by HMPREF1017_RS09990 or Bovatus_RS22935 [WP_004301949.1] or HMPREF1017_RS12560 or WP_004305391.1.
- CDP-1,2-diisohexadecanoylglycerol (14-methyl-pentadecanoyl, iso-C16) + Glycerol 3-phosphate => CMP + proton + Phosphatidylglycerophosphate (14-methylpentadecanoyl, iso-C16) in the cytosol. isohexadecanoyl-CDPdiacylglycerolsn-glycerol-3-phosphate 3-phosphatidyltransferase (EC 2.7.8.5), encoded by HMPREF1017_RS12555 or WP_004304796.1 or HMPREF1017_RS15340.
- Water + Phosphatidylglycerophosphate (14-methylpentadecanoyl, iso-C16) => Phosphatidylglycerol (14-methylpentadecanoyl, iso-C16) + hydrogenphosphate in the cytosol. isohexadecanoyl-Phosphatidylglycerophosphate phosphohydrolase (EC 3.1.3.27), encoded by WP_004304218.1 or HMPREF1017_RS15330.
- CDP-1,2-diisohexadecanoylglycerol (14-methyl-pentadecanoyl, iso-C16) + L-serine => CMP + proton + Phosphatidylserine (14-methyl-pentadecanoyl, iso-C16) in the cytosol. isohexadecanoyl-CDPdiacylglycerol-serine O-phosphatidyltransferase (EC 2.7.8.8), encoded by HMPREF1017_RS05260 or WP_004306563.1.
- proton + Phosphatidylserine (14-methyl-pentadecanoyl, iso-C16) => Carbon dioxide + Phosphatidylethanolamine (14-methyl-pentadecanoyl, iso-C16) in the cytosol. isohexadecanoyl-phosphatidylserine decarboxylase (EC 4.1.1.65), encoded by HMPREF1017_RS05255 or Bovatus_RS11180 [WP_004299219.1].
- 1-anteisopentadecanoyl-sn-glycerol 3-phosphate (12-methyl-tetradecanoyl, anteiso-C15) + fa4coa,Anteiso-C15:0 CoA Anteisopentadecanoyl-CoA => Coenzyme A + proton + 1,2-dianteisopentadecanoyl-sn-glycerol 3-phosphate (12-methyl-tetradecanoyl, anteiso-C15) in the cytosol. anteisopentadecanoyl-1-acylglycerol-3-phosphate O-acyltransferase (EC 2.3.1.51), encoded by HMPREF1017_RS12565 or Bovatus_RS00600 [WP_004297350.1] or HMPREF1017_RS07665.
- CTP + proton + 1,2-dianteisopentadecanoyl-sn-glycerol 3-phosphate (12-methyl-tetradecanoyl, anteiso-C15) => CDP-1,2-dianteisopentadecanoylglycerol (12-methyl-tetradecanoyl, anteiso-C15) + Diphosphate in the cytosol. anteisopentadecanoyl-phosphatidate cytidylyltransferase (EC 2.7.7.41), encoded by Bovatus_RS22935 [WP_004301949.1] or HMPREF1017_RS09990 or WP_004305391.1 or HMPREF1017_RS12560.
- CDP-1,2-dianteisopentadecanoylglycerol (12-methyl-tetradecanoyl, anteiso-C15) + Glycerol 3-phosphate => CMP + proton + Phosphatidylglycerophosphate (12-methyl-tetradecanoyl, anteiso-C15) in the cytosol. anteisopentadecanoyl-CDPdiacylglycerolsn-glycerol-3-phosphate 3-phosphatidyltransferase (EC 2.7.8.5), encoded by HMPREF1017_RS12555 or HMPREF1017_RS15340 or WP_004304796.1.